blankName (saracardoso/Metabolic_Models): Transport reactions (part 3 of 20)
Organism: Homo sapiens
4034 reactions and 586 genes.

reaction | equation | compartment | EC | gene rule | PMID
MAR06241 | noradrenaline [cytosol] → noradrenaline [extracellular] | several | - | SLC22A2 or SLC22A3 or SLC29A4 or SLC22A1 | 12883891 Closed in the default model.
MAR06214 | GSH [cytosol] + HCO3- [cytosol] + noradrenaline [extracellular] → GSH [extracellular] + HCO3- [extracellular] + noradrenaline [cytosol] | several | - | SLCO1A2 and SLCO1B3 | 14579113 Closed in the default model.
MAR07637 | 2 ATP [cytosol] + 2 H2O [cytosol] + 3 noradrenaline [cytosol] → 2 ADP [cytosol] + 2 H+ [cytosol] + 3 noradrenaline [extracellular] + 2 Pi [cytosol] | several | - | SLC18A1 or SLC18A2 | -
MAR06242 | 2 Na+ [extracellular] + noradrenaline [extracellular] → 2 Na+ [cytosol] + noradrenaline [cytosol] | several | - | SLC6A2 or SLC6A3 | - Closed in the default model.
Secretion of Noradrenaline  via Secretory Vesicle (ATP Driven) | ATP [cytosol] + H2O [cytosol] + noradrenaline [cytosol] → ADP [cytosol] + H+ [cytosol] + noradrenaline [extracellular] + Pi [cytosol] | several | 2.7.7.18 | SLC18A1 or SLC18A2 | 12827358, 15383652 Closed in the default model.
MAR09615 | Na+ [extracellular] + noradrenaline [extracellular] → Na+ [cytosol] + noradrenaline [cytosol] | several | - | SLC6A2 or SLC6A3 | - Closed in the default model.
MAR06270 | prostaglandin F1alpha [cytosol] → prostaglandin F1alpha [extracellular] | several | - | SLC22A10 | 12883891, 12856180, 11023036, 1554704, 18021224, 4553030, 793184, 8725559, 8781017, 12739169 Closed in the default model.
MAR06196 | glutathionyl-leukotriene C4 [cytosol] + HCO3- [cytosol] + prostaglandin F1alpha [extracellular] → glutathionyl-leukotriene C4 [extracellular] + HCO3- [extracellular] + prostaglandin F1alpha [cytosol] | several | - | SLCO1B1 | 14579113, 11076396 Closed in the default model.
MAR06198 | HCO3- [cytosol] + prostaglandin F1alpha [extracellular] + S-glutathionyl-ethacrynic acid [cytosol] → HCO3- [extracellular] + prostaglandin F1alpha [cytosol] + S-glutathionyl-ethacrynic acid [extracellular] | several | - | SLCO1B1 | 14579113, 11076396 Closed in the default model.
MAR06235 | GSH [cytosol] + HCO3- [cytosol] + prostaglandin F1alpha [extracellular] → GSH [extracellular] + HCO3- [extracellular] + prostaglandin F1alpha [cytosol] | several | - | SLCO2A1 | 11076394, 11076396, 14579113 Closed in the default model.
MAR06262 | prostaglandin B2 [cytosol] → prostaglandin B2 [extracellular] | several | - | SLC22A10 | 12883891, 12856180, 11023036, 1554704, 18021224, 4553030, 793184, 8725559, 8781017, 12739169 Closed in the default model.
MAR06172 | glutathionyl-leukotriene C4 [cytosol] + HCO3- [cytosol] + prostaglandin B2 [extracellular] → glutathionyl-leukotriene C4 [extracellular] + HCO3- [extracellular] + prostaglandin B2 [cytosol] | several | - | SLCO1B1 | 14579113, 11076396 Closed in the default model.
MAR06173 | HCO3- [cytosol] + prostaglandin B2 [extracellular] + S-glutathionyl-2-4-dinitrobenzene [cytosol] → HCO3- [extracellular] + prostaglandin B2 [cytosol] + S-glutathionyl-2-4-dinitrobenzene [extracellular] | several | - | SLCO1B1 | 14579113, 11076396 Closed in the default model.
MAR06227 | GSH [cytosol] + HCO3- [cytosol] + prostaglandin B2 [extracellular] → GSH [extracellular] + HCO3- [extracellular] + prostaglandin B2 [cytosol] | several | - | SLCO2A1 | 11076394, 11076396, 14579113 Closed in the default model.
MAR06256 | leukotriene F4 [cytosol] → leukotriene F4 [extracellular] | several | - | SLC22A10 | 12883891, 12856180, 11023036, 1554704, 18021224, 4553030, 793184, 8725559, 8781017, 12739169 Closed in the default model.
MAR06157 | glutathionyl-leukotriene C4 [cytosol] + HCO3- [cytosol] + leukotriene F4 [extracellular] → glutathionyl-leukotriene C4 [extracellular] + HCO3- [extracellular] + leukotriene F4 [cytosol] | several | - | SLCO1B1 | 14579113, 11076396 Closed in the default model.
MAR06158 | HCO3- [cytosol] + leukotriene F4 [extracellular] + S-glutathionyl-2-4-dinitrobenzene [cytosol] → HCO3- [extracellular] + leukotriene F4 [cytosol] + S-glutathionyl-2-4-dinitrobenzene [extracellular] | several | - | SLCO1B1 | 14579113, 11076396 Closed in the default model.
MAR06223 | GSH [cytosol] + HCO3- [cytosol] + leukotriene F4 [extracellular] → GSH [extracellular] + HCO3- [extracellular] + leukotriene F4 [cytosol] | several | - | SLCO2A1 | 11076394, 11076396, 14579113 Closed in the default model.
MAR06255 | leukotriene B4 [cytosol] → leukotriene B4 [extracellular] | several | - | SLC22A10 | 12883891, 12856180, 11023036, 1554704, 18021224, 4553030, 793184, 8725559, 8781017, 12739169 Closed in the default model.
MAR06151 | glutathionyl-leukotriene C4 [cytosol] + HCO3- [cytosol] + leukotriene B4 [extracellular] → glutathionyl-leukotriene C4 [extracellular] + HCO3- [extracellular] + leukotriene B4 [cytosol] | several | - | SLCO1B1 | 14579113, 11076396 Closed in the default model.
MAR01104 | leukotriene B4 [cytosol] ⇌ leukotriene B4 [peroxisome] | several | - | - | -
MAR08915 | leukotriene B4 [cytosol] ⇌ leukotriene B4 [endoplasmic reticulum] | several | - | - | -
MAR06153 | HCO3- [cytosol] + leukotriene B4 [extracellular] + S-glutathionyl-ethacrynic acid [cytosol] → HCO3- [extracellular] + leukotriene B4 [cytosol] + S-glutathionyl-ethacrynic acid [extracellular] | several | - | SLCO1B1 | 14579113, 11076396 Closed in the default model.
MAR06222 | GSH [cytosol] + HCO3- [cytosol] + leukotriene B4 [extracellular] → GSH [extracellular] + HCO3- [extracellular] + leukotriene B4 [cytosol] | several | - | SLCO2A1 | 11076394, 11076396, 14579113 Closed in the default model.
MAR06251 | LTD4 [cytosol] → LTD4 [extracellular] | several | - | - | 12883891, 12856180, 11023036, 1554704, 18021224, 4553030, 793184, 8725559, 8781017, 12739169 Closed in the default model.
MAR06139 | glutathionyl-leukotriene C4 [cytosol] + HCO3- [cytosol] + LTD4 [extracellular] → glutathionyl-leukotriene C4 [extracellular] + HCO3- [extracellular] + LTD4 [cytosol] | several | - | SLCO1B1 | 14579113, 11076396 Closed in the default model.
MAR08553 | LTD4 [cytosol] → LTD4 [endoplasmic reticulum] | several | - | - | - Closed in the default model.
MAR06140 | HCO3- [cytosol] + LTD4 [extracellular] + S-glutathionyl-2-4-dinitrobenzene [cytosol] → HCO3- [extracellular] + LTD4 [cytosol] + S-glutathionyl-2-4-dinitrobenzene [extracellular] | several | - | SLCO1B1 | 14579113, 11076396 Closed in the default model.
MAR06219 | GSH [cytosol] + HCO3- [cytosol] + LTD4 [extracellular] → GSH [extracellular] + HCO3- [extracellular] + LTD4 [cytosol] | several | - | SLCO2A1 | 11076394, 11076396, 14579113 Closed in the default model.
MAR04868 | malate [cytosol] + sulfite [mitochondria] → malate [mitochondria] + sulfite [cytosol] | several | - | SLC25A10 | 14598172, 10585886, 4424886, 4441366, 5099217, 8329439 Closed in the default model.
MAR03951 | Na+ [cytosol] + sulfite [cytosol] → Na+ [extracellular] + sulfite [extracellular] | several | - | - | - Closed in the default model.
Transport of Methylmalonate, Antiport with Sulphite | methylmalonate [cytosol] + sulfite [extracellular] → sulfite [cytosol] + methylmalonate [extracellular] | several | - | - | 18213522 Closed in the default model.
MAR04184 | 2 ferricytochrome C [mitochondria] + H2O [cytosol] + sulfite [cytosol] → 2 ferrocytochrome C [mitochondria] + 2 H+ [cytosol] + sulfate [cytosol] | several | 1.8.2.1 | SUOX | 17459792 Closed in the default model.
MAR06522 | malate [cytosol] + thiosulfate [mitochondria] → malate [mitochondria] + thiosulfate [cytosol] | several | - | SLC25A10 | - Closed in the default model.
Transport Reaction for Malate | malate [peroxisome] ⇌ malate [cytosol] | several | - | - | 17173541
Transport of L-Malate | malate [extracellular] ⇌ malate [cytosol] | several | - | - | -
MAR04854 | fumarate [cytosol] + succinate [mitochondria] → fumarate [mitochondria] + succinate [cytosol] | several | - | SLC25A10 | 14598172, 17173541, 18406340, 10585886, 4424886, 4441366, 5099217, 8329439 Closed in the default model.
MAR04862 | Pi [mitochondria] + succinate [cytosol] → Pi [cytosol] + succinate [mitochondria] | several | - | SLC25A10 | 14598172, 10585886, 4424886, 4441366, 5099217, 8329439 Closed in the default model.
MAR04863 | succinate [cytosol] + sulfate [mitochondria] → succinate [mitochondria] + sulfate [cytosol] | several | - | SLC25A10 | 14598172, 10585886, 4424886, 4441366, 5099217, 8329439 Closed in the default model.
MAR04864 | succinate [cytosol] + sulfite [mitochondria] → succinate [mitochondria] + sulfite [cytosol] | several | - | SLC25A10 | 14598172, 10585886, 4424886, 4441366, 5099217, 8329439 Closed in the default model.
MAR06987 | succinate [cytosol] ⇌ succinate [peroxisome] | several | - | - | -
MAR07797 | AKG [cytosol] → AKG [peroxisome] | several | - | - | - Closed in the default model.
Transport of Kynurenic Acid | AKG [cytosol] + 4-hydroxy-2-quinolinecarboxylic acid [extracellular] → 4-hydroxy-2-quinolinecarboxylic acid [cytosol] + AKG [extracellular] | several | - | SLC22A8 or SLC22A6 | - Closed in the default model.
Transport of Kynurenic Acid | 4-hydroxy-2-quinolinecarboxylic acid [extracellular] ⇌ 4-hydroxy-2-quinolinecarboxylic acid [cytosol] | several | - | - | -
Transport by Oat1/Oat3 into Extracellular Space | AKG [cytosol] + 5-hydroxytryptophol [extracellular] ⇌ 5-hydroxytryptophol [cytosol] + AKG [extracellular] | several | - | SLC22A8 or SLC22A6 | 14737013
MAR04738 | 2-aminoadipate 6-semialdehyde [cytosol] + L-2-aminoadipate [mitochondria] ⇌ 2-aminoadipate 6-semialdehyde [mitochondria] + L-2-aminoadipate [cytosol] | several | - | - | -
Transport of L-2-Aminoadipate | L-2-aminoadipate [extracellular] ⇌ L-2-aminoadipate [cytosol] | several | - | - | -
MAR07944 | estrone 3-sulfate [cytosol] ⇌ estrone 3-sulfate [endoplasmic reticulum] | several | - | - | -
Estrone-Sulphate Transport by ABCa11 | ATP [cytosol] + estrone 3-sulfate [cytosol] + H2O [cytosol] → ADP [cytosol] + estrone 3-sulfate [extracellular] + H+ [cytosol] + Pi [cytosol] | several | - | ABCC11 | - Closed in the default model.
MAR06129 | estrone 3-sulfate [extracellular] + HCO3- [cytosol] → estrone 3-sulfate [cytosol] + HCO3- [extracellular] | several | - | SLCO1A2 or SLCO4A1 or SLCO1B3 or SLCO1B1 or SLCO2B1 or SLCO1C1 or SLCO3A1 | - Closed in the default model.
MAR06130 | estrone 3-sulfate [extracellular] + glutathionyl-leukotriene C4 [cytosol] + HCO3- [cytosol] → estrone 3-sulfate [cytosol] + glutathionyl-leukotriene C4 [extracellular] + HCO3- [extracellular] | several | - | SLCO1B1 | 14579113, 11076396 Closed in the default model.
MAR06131 | estrone 3-sulfate [extracellular] + HCO3- [cytosol] + S-glutathionyl-2-4-dinitrobenzene [cytosol] → estrone 3-sulfate [cytosol] + HCO3- [extracellular] + S-glutathionyl-2-4-dinitrobenzene [extracellular] | several | - | SLCO1B1 | 14579113, 11076396 Closed in the default model.
MAR06132 | estrone 3-sulfate [extracellular] + HCO3- [cytosol] + S-glutathionyl-ethacrynic acid [cytosol] → estrone 3-sulfate [cytosol] + HCO3- [extracellular] + S-glutathionyl-ethacrynic acid [extracellular] | several | - | SLCO1B1 | 14579113, 11076396 Closed in the default model.
MAR06248 | estrone 3-sulfate [extracellular] → estrone 3-sulfate [cytosol] | several | - | SLCO2B1 | 12883891, 12856180, 11023036, 1554704, 18021224, 4553030, 793184, 8725559, 8781017, 12739169
MAR07946 | estrone 3-sulfate [extracellular] + 2 Na+ [extracellular] → estrone 3-sulfate [cytosol] + 2 Na+ [cytosol] | several | - | SLC10A1 or SLC10A2 | - Closed in the default model.
Estrone-Sulphate Transport by ABCa8 | ATP [cytosol] + estrone 3-sulfate [extracellular] + H2O [cytosol] → ADP [cytosol] + estrone 3-sulfate [cytosol] + H+ [cytosol] + Pi [cytosol] | several | - | ABCA8 | - Closed in the default model.
MAR07951 | dehydroepiandrosterone sulfate [cytosol] → dehydroepiandrosterone sulfate [endoplasmic reticulum] | several | - | - | - Closed in the default model.
Dhea Transport by ABCa11 | ATP [cytosol] + dehydroepiandrosterone sulfate [cytosol] + H2O [cytosol] → ADP [cytosol] + dehydroepiandrosterone sulfate [extracellular] + H+ [cytosol] + Pi [cytosol] | several | - | ABCC11 | - Closed in the default model.
MAR06133 | dehydroepiandrosterone sulfate [extracellular] + glutathionyl-leukotriene C4 [cytosol] + HCO3- [cytosol] → dehydroepiandrosterone sulfate [cytosol] + glutathionyl-leukotriene C4 [extracellular] + HCO3- [extracellular] | several | - | SLCO1B1 | 14579113, 11076396 Closed in the default model.
MAR06134 | dehydroepiandrosterone sulfate [extracellular] + HCO3- [cytosol] + S-glutathionyl-2-4-dinitrobenzene [cytosol] → dehydroepiandrosterone sulfate [cytosol] + HCO3- [extracellular] + S-glutathionyl-2-4-dinitrobenzene [extracellular] | several | - | SLCO1B1 | 14579113, 11076396 Closed in the default model.
MAR06135 | dehydroepiandrosterone sulfate [extracellular] + HCO3- [cytosol] + S-glutathionyl-ethacrynic acid [cytosol] → dehydroepiandrosterone sulfate [cytosol] + HCO3- [extracellular] + S-glutathionyl-ethacrynic acid [extracellular] | several | - | SLCO1B1 | 14579113, 11076396 Closed in the default model.
MAR06249 | dehydroepiandrosterone sulfate [extracellular] → dehydroepiandrosterone sulfate [cytosol] | several | - | ABCC11 or SLCO2B1 | 12883891, 12856180, 11023036, 1554704, 18021224, 4553030, 793184, 8725559, 8781017, 12739169
MAR08847 | dehydroepiandrosterone sulfate [extracellular] + HCO3- [cytosol] → dehydroepiandrosterone sulfate [cytosol] + HCO3- [extracellular] | several | - | SLCO1A2 or SLCO1B3 or SLCO1B1 or SLCO2B1 | - Closed in the default model.
MAR08721 | retinoate [cytosol] → retinoate [extracellular] | several | - | - | - Closed in the default model.
MAR06013 | 2-hydroxybutyrate [cytosol] + retinoate [extracellular] → 2-hydroxybutyrate [extracellular] + retinoate [cytosol] | several | - | SLC16A8 or SLC16A6 or SLC16A7 or SLC16A3 or SLC16A1 or SLC16A4 or SLC16A5 | 12739169 Closed in the default model.
MAR08722 | retinoate [cytosol] → retinoate [endoplasmic reticulum] | several | - | - | -
MAR06044 | propanoate [cytosol] + retinoate [extracellular] → propanoate [extracellular] + retinoate [cytosol] | several | - | SLC16A8 or SLC16A6 or SLC16A7 or SLC16A3 or SLC16A1 or SLC16A4 or SLC16A5 | 12739169 Closed in the default model.
MAR06010 | 2-hydroxybutyrate [cytosol] + propanoate [extracellular] → 2-hydroxybutyrate [extracellular] + propanoate [cytosol] | several | - | SLC16A8 or SLC16A6 or SLC16A7 or SLC16A3 or SLC16A1 or SLC16A4 or SLC16A5 | 12739169 Closed in the default model.
MAR06017 | propanoate [cytosol] + pyruvate [extracellular] → propanoate [extracellular] + pyruvate [cytosol] | several | - | SLC16A8 or SLC16A6 or SLC16A7 or SLC16A3 or SLC16A1 or SLC16A4 or SLC16A5 | 12739169 Closed in the default model.
MAR06042 | L-lactate [cytosol] + propanoate [extracellular] → L-lactate [extracellular] + propanoate [cytosol] | several | - | SLC16A8 or SLC16A6 or SLC16A7 or SLC16A3 or SLC16A1 or SLC16A4 or SLC16A5 | 12739169 Closed in the default model.
MAR05998 | H+ [extracellular] + L-lactate [extracellular] → H+ [cytosol] + L-lactate [cytosol] | several | - | SLC16A8 or SLC16A6 or SLC16A7 or SLC16A3 or SLC16A1 or SLC16A4 or SLC16A5 | 12739169, 18305372 Closed in the default model.
MAR06018 | L-lactate [cytosol] + pyruvate [extracellular] → L-lactate [extracellular] + pyruvate [cytosol] | several | - | SLC16A8 or SLC16A6 or SLC16A7 or SLC16A3 or SLC16A1 or SLC16A4 or SLC16A5 | 12739169 Closed in the default model.
MAR06011 | 2-hydroxybutyrate [cytosol] + L-lactate [extracellular] → 2-hydroxybutyrate [extracellular] + L-lactate [cytosol] | several | - | SLC16A8 or SLC16A6 or SLC16A7 or SLC16A3 or SLC16A1 or SLC16A4 or SLC16A5 | 12739169 Closed in the default model.
MAR06048 | butyrate [extracellular] + L-lactate [cytosol] → butyrate [cytosol] + L-lactate [extracellular] | several | - | SLC16A8 or SLC16A6 or SLC16A7 or SLC16A3 or SLC16A1 or SLC16A4 or SLC16A5 | 12739169 Closed in the default model.
MAR06051 | butyrate [cytosol] + retinoate [extracellular] → butyrate [extracellular] + retinoate [cytosol] | several | - | SLC16A8 or SLC16A6 or SLC16A7 or SLC16A3 or SLC16A1 or SLC16A4 or SLC16A5 | 12739169 Closed in the default model.
MAR06046 | acetoacetate [cytosol] + butyrate [extracellular] → acetoacetate [extracellular] + butyrate [cytosol] | several | - | SLC16A8 or SLC16A6 or SLC16A7 or SLC16A3 or SLC16A1 or SLC16A4 or SLC16A5 | 12739169 Closed in the default model.
Butyrate Mitochondrial Transport via Proton Symport, Reversible | butyrate [cytosol] + H+ [cytosol] → H+ [mitochondria] + butyrate [mitochondria] | several | - | SLC16A1 | - Closed in the default model.
Butyrate Transport via Proton Symport, Reversible | butyrate [extracellular] + H+ [extracellular] ⇌ butyrate [cytosol] + H+ [cytosol] | several | - | SLC16A1 | 10510291, 11827462, 12739169, 7835905, 8476015, 9508842, 9649795, 9824713
MAR06052 | (R)-3-hydroxybutanoate [cytosol] + butyrate [extracellular] → (R)-3-hydroxybutanoate [extracellular] + butyrate [cytosol] | several | - | SLC16A8 or SLC16A6 or SLC16A7 or SLC16A3 or SLC16A1 or SLC16A4 or SLC16A5 | 12739169 Closed in the default model.
Butyrate Transport by Smct1 | butyrate [extracellular] + Na+ [extracellular] → butyrate [cytosol] + Na+ [cytosol] | several | - | SLC5A8 | - Closed in the default model.
MAR08515 | L-lactate [extracellular] + Na+ [extracellular] → L-lactate [cytosol] + Na+ [cytosol] | several | - | SLC5A8 | - Closed in the default model.
MAR06049 | L-lactate [cytosol] + retinoate [extracellular] → L-lactate [extracellular] + retinoate [cytosol] | several | - | SLC16A8 or SLC16A6 or SLC16A7 or SLC16A3 or SLC16A1 or SLC16A4 or SLC16A5 | 12739169 Closed in the default model.
Transport of 15-Keto-Prostaglandin F2A, Lactate Antiport | L-lactate [extracellular] + 15-Keto-Prostaglandin F2A [cytosol] ⇌ L-lactate [cytosol] + 15-Keto-Prostaglandin F2A [extracellular] | several | 3.1.1.4 | - | 11997326
MAR09622 | L-lactate [cytosol] + urate [extracellular] → L-lactate [extracellular] + urate [cytosol] | several | - | SLC22A12 | - Closed in the default model.
Transport of Prostaglandin A2, Lactate Antiport | L-lactate [extracellular] + prostaglandin A2 [cytosol] ⇌ L-lactate [cytosol] + prostaglandin A2 [extracellular] | several | - | - | 11997326
MAR05411 | H+ [cytosol] + L-lactate [cytosol] → H+ [mitochondria] + L-lactate [mitochondria] | several | - | SLC16A1 | 12811560, 18305372 Closed in the default model.
MAR03007 | H+ [cytosol] + L-lactate [cytosol] ⇌ H+ [peroxisome] + L-lactate [peroxisome] | several | - | SLC16A1 | 12739169, 18305372
Lactate Transport | L-lactate [peroxisome] → L-lactate [cytosol] | several | - | - | 17173541
Transport of L-Lactate via Diffusion, Mitochondrial | L-lactate [cytosol] → L-lactate [mitochondria] | several | 2.3.1.21 | AQP9 | 12096044, 16126913, 9733774 Closed in the default model.
Transport of Prostaglandin J2, Lactate Antiport | L-lactate [extracellular] + prostaglandin J2 [cytosol] ⇌ L-lactate [cytosol] + prostaglandin J2 [extracellular] | several | - | - | 11997326
Transport of Prostaglandin E3, Lactate Antiport | L-lactate [extracellular] + prostaglandin E3 [cytosol] ⇌ L-lactate [cytosol] + prostaglandin E3 [extracellular] | several | - | - | 11997326
Transport of 6-Oxo-Prostaglandin F1Alpha, Lactate Antiport | 6-oxo-prostaglandin F1alpha [cytosol] + L-lactate [extracellular] ⇌ L-lactate [cytosol] + 6-oxo-prostaglandin F1alpha [extracellular] | several | - | - | 11997326
Transport of 15-Deoxy-Pgd2, Antiport with Lactate | 15-deoxy-PGD2 [cytosol] + L-lactate [extracellular] ⇌ L-lactate [cytosol] + 15-deoxy-PGD2 [extracellular] | several | - | - | 11997326
MAR06193 | glutathionyl-leukotriene C4 [cytosol] + HCO3- [cytosol] + prostaglandin E3 [extracellular] → glutathionyl-leukotriene C4 [extracellular] + HCO3- [extracellular] + prostaglandin E3 [cytosol] | several | - | SLCO1B1 | 14579113, 11076396 Closed in the default model.
MAR06269 | prostaglandin E3 [cytosol] → prostaglandin E3 [extracellular] | several | - | - | 12883891, 12856180, 11023036, 1554704, 18021224, 4553030, 793184, 8725559, 8781017, 12739169 Closed in the default model.
MAR06194 | HCO3- [cytosol] + prostaglandin E3 [extracellular] + S-glutathionyl-2-4-dinitrobenzene [cytosol] → HCO3- [extracellular] + prostaglandin E3 [cytosol] + S-glutathionyl-2-4-dinitrobenzene [extracellular] | several | - | SLCO1B1 | 14579113, 11076396 Closed in the default model.
Transport of Prostaglandin E3, Intracellular | prostaglandin E3 [nucleus] ⇌ prostaglandin E3 [cytosol] | several | - | - | -
MAR06195 | HCO3- [cytosol] + prostaglandin E3 [extracellular] + S-glutathionyl-ethacrynic acid [cytosol] → HCO3- [extracellular] + prostaglandin E3 [cytosol] + S-glutathionyl-ethacrynic acid [extracellular] | several | - | SLCO1B1 | 14579113, 11076396 Closed in the default model.
MAR06234 | GSH [cytosol] + HCO3- [cytosol] + prostaglandin E3 [extracellular] → GSH [extracellular] + HCO3- [extracellular] + prostaglandin E3 [cytosol] | several | - | SLCO2A1 | 11076394, 11076396, 14579113 Closed in the default model.
MAR06166 | glutathionyl-leukotriene C4 [cytosol] + HCO3- [cytosol] + prostaglandin A2 [extracellular] → glutathionyl-leukotriene C4 [extracellular] + HCO3- [extracellular] + prostaglandin A2 [cytosol] | several | - | SLCO1B1 | 14579113, 11076396 Closed in the default model.
MAR06260 | prostaglandin A2 [cytosol] → prostaglandin A2 [extracellular] | several | - | - | 12883891, 12856180, 11023036, 1554704, 18021224, 4553030, 793184, 8725559, 8781017, 12739169 Closed in the default model.
MAR06167 | HCO3- [cytosol] + prostaglandin A2 [extracellular] + S-glutathionyl-2-4-dinitrobenzene [cytosol] → HCO3- [extracellular] + prostaglandin A2 [cytosol] + S-glutathionyl-2-4-dinitrobenzene [extracellular] | several | - | SLCO1B1 | 14579113, 11076396 Closed in the default model.
MAR06168 | HCO3- [cytosol] + prostaglandin A2 [extracellular] + S-glutathionyl-ethacrynic acid [cytosol] → HCO3- [extracellular] + prostaglandin A2 [cytosol] + S-glutathionyl-ethacrynic acid [extracellular] | several | - | SLCO1B1 | 14579113, 11076396 Closed in the default model.
MAR06225 | GSH [cytosol] + HCO3- [cytosol] + prostaglandin A2 [extracellular] → GSH [extracellular] + HCO3- [extracellular] + prostaglandin A2 [cytosol] | several | - | SLCO2A1 | 11076394, 11076396, 14579113 Closed in the default model.
MAR05446 | ATP [cytosol] + H2O [cytosol] + urate [cytosol] → ADP [cytosol] + H+ [cytosol] + Pi [cytosol] + urate [extracellular] | several | - | ABCC4 | 16586096 Closed in the default model.
MAR09198 | urate [extracellular] → urate [cytosol] | several | - | SLC2A9 | - Closed in the default model.
Propionate Transport, Diffusion | propanoate [cytosol] → propanoate [mitochondria] | several | - | - | 8135845 Closed in the default model.
MAR06045 | (R)-3-hydroxybutanoate [cytosol] + propanoate [extracellular] → (R)-3-hydroxybutanoate [extracellular] + propanoate [cytosol] | several | - | SLC16A8 or SLC16A6 or SLC16A7 or SLC16A3 or SLC16A1 or SLC16A4 or SLC16A5 | 12739169 Closed in the default model.
Propionate Transport, Diffusion | propanoate [extracellular] → propanoate [cytosol] | several | - | - | 8135845 Closed in the default model.
Propionate Transport by Smct1 | Na+ [extracellular] + propanoate [extracellular] → Na+ [cytosol] + propanoate [cytosol] | several | - | SLC5A8 | - Closed in the default model.
MAR06053 | (R)-3-hydroxybutanoate [cytosol] + retinoate [extracellular] → (R)-3-hydroxybutanoate [extracellular] + retinoate [cytosol] | several | - | SLC16A8 or SLC16A6 or SLC16A7 or SLC16A3 or SLC16A1 or SLC16A4 or SLC16A5 | 12739169 Closed in the default model.
Transport of Folate | folate [extracellular] + H+ [extracellular] → folate [cytosol] + H+ [cytosol] | several | - | SLC46A1 | 19762432
Folate Transport by OATP | folate [extracellular] + HCO3- [cytosol] → folate [cytosol] + HCO3- [extracellular] | several | - | SLCO1A2 or SLCO1B1 | - Closed in the default model.
Hydroxyprogesterone Transport, Antiport | 20alpha-hydroxy-4-pregnen-3-one [extracellular] + hydroxide [cytosol] → 20alpha-hydroxy-4-pregnen-3-one [cytosol] + hydroxide [extracellular] | several | - | SLC19A1 | 17687501 Closed in the default model.
MAR07977 | 20alpha-hydroxy-4-pregnen-3-one [cytosol] ⇌ 20alpha-hydroxy-4-pregnen-3-one [extracellular] | several | - | - | -
Hydroxyprogesterone Transport, Active | 20alpha-hydroxy-4-pregnen-3-one [extracellular] + ATP [cytosol] + H2O [cytosol] + Na+ [extracellular] → 20alpha-hydroxy-4-pregnen-3-one [cytosol] + ADP [cytosol] + H+ [cytosol] + Na+ [cytosol] + Pi [cytosol] | several | - | - | 14980004 Closed in the default model.
MAR07685 | hydroxide [extracellular] + THF [cytosol] → hydroxide [cytosol] + THF [extracellular] | several | - | SLC19A1 | 9602167 Closed in the default model.
Transport of Trans-4-Coumarate, Extracellular | 4-coumarate [cytosol] + hydroxide [extracellular] ⇌ hydroxide [cytosol] + 4-coumarate [extracellular] | several | - | SLC22A11 | 21538853, 17229912
Transport by Rfc into Extracellular Space | hydroxide [cytosol] + 5,10-methylene-THF [extracellular] → 5,10-methylene-THF [cytosol] + hydroxide [extracellular] | several | - | SLC19A1 | 12852262 Closed in the default model.
MAR03950 | 5,10-methylene-THF [cytosol] → 5,10-methylene-THF [mitochondria] | several | - | - | - Closed in the default model.
Transport by ABCa11 into Extracellular Space | 5,10-methylene-THF [cytosol] + ATP [cytosol] + H2O [cytosol] → ADP [cytosol] + H+ [cytosol] + Pi [cytosol] + 5,10-methylene-THF [extracellular] | several | - | ABCB4 or ABCC2 or ABCC1 or ABCC5 or ABCG2 or ABCC11 or ABCC4 | 21568705 Closed in the default model.
Transport by Pcet into Extracellular Space | H+ [extracellular] + 5,10-methylene-THF [extracellular] → 5,10-methylene-THF [cytosol] + H+ [cytosol] | several | - | SLC46A1 | 24653705, 23609145
Transport by Folr into Extracellular Space | 5,10-methylene-THF [extracellular] → 5,10-methylene-THF [cytosol] | several | 3.6.3.44 | FOLR1 or FOLR3 or FOLR2 | 21568705 Closed in the default model.
MAR07687 | 3 hydroxide [extracellular] + thiamin-PPP [cytosol] → 3 hydroxide [cytosol] + thiamin-PPP [extracellular] | several | - | SLC19A1 | 9602167 Closed in the default model.
Tetrahydrofolate Transport via Anion Antiport | H2O [cytosol] + THF [extracellular] → H2O [extracellular] + THF [cytosol] | several | - | SLC19A1 | 11375437, 14770311 Closed in the default model.
MAR03952 | THF [cytosol] ⇌ THF [mitochondria] | several | - | - | -
MAR08134 | THF [cytosol] ⇌ THF [lysosome] | several | - | - | -
Thiamine Monophosphate Transport, Mitochondrial | H2O [mitochondria] + thiamin-P [cytosol] → H2O [cytosol] + thiamin-P [mitochondria] | several | - | - | 12014993, 9755848 Closed in the default model.
MAR06524 | chloride [extracellular] + Na+ [extracellular] → chloride [cytosol] + Na+ [cytosol] | several | - | SLC12A3 | - Closed in the default model.
MAR06525 | chloride [extracellular] + HCO3- [cytosol] → chloride [cytosol] + HCO3- [extracellular] | several | - | SLC4A1 or CELSR3 or SLC26A4 or SLC26A3 or SLC4A9 or SLC4A3 or SLC4A2 | - Closed in the default model.
MAR06526 | 2 chloride [extracellular] + Na+ [extracellular] + NH4+ [extracellular] → 2 chloride [cytosol] + Na+ [cytosol] + NH4+ [cytosol] | several | - | SLC12A2 or SLC12A1 | -
MAR06527 | chloride [extracellular] + NH4+ [extracellular] → chloride [cytosol] + NH4+ [cytosol] | several | - | SLC12A7 or SLC12A4 or SLC12A6 | - Closed in the default model.
MAR06532 | 2 chloride [extracellular] + HCO3- [cytosol] → 2 chloride [cytosol] + HCO3- [extracellular] | several | - | SLC4A8 or SLC4A10 or SLC26A6 | - Closed in the default model.
MAR06534 | chloride [extracellular] + 2 HCO3- [cytosol] → chloride [cytosol] + 2 HCO3- [extracellular] | several | - | SLC26A8 or SLC26A7 or SLC26A2 or SLC26A9 | - Closed in the default model.
MAR08670 | 2 chloride [extracellular] + formate [cytosol] → 2 chloride [cytosol] + formate [extracellular] | several | - | SLC26A6 | -
MAR06041 | (R)-3-hydroxybutanoate [cytosol] + formate [extracellular] → (R)-3-hydroxybutanoate [extracellular] + formate [cytosol] | several | - | SLC16A8 or SLC16A6 or SLC16A7 or SLC16A3 or SLC16A1 or SLC16A4 or SLC16A5 | 12739169 Closed in the default model.
MAR04944 | formate [cytosol] → formate [mitochondria] | several | - | SLC19A1 | 11300510, 16171773, 18288723, 3768436, 911815 Closed in the default model.
MAR08871 | formate [cytosol] → formate [nucleus] | several | - | - | - Closed in the default model.
MAR04942 | formate [cytosol] ⇌ formate [endoplasmic reticulum] | several | - | SLC19A1 | 11300510, 16171773, 18288723, 3768436, 911815
MAR08671 | chloride [extracellular] + 2 iodide [cytosol] → chloride [cytosol] + 2 iodide [extracellular] | several | - | SLC26A4 | - Closed in the default model.
MAR06989 | iodide [extracellular] + Na+ [extracellular] → iodide [cytosol] + Na+ [cytosol] | several | - | SLC5A5 | -
MAR07739 | iodide [cytosol] → iodide [extracellular] | several | - | SLC5A8 | - Closed in the default model.
MAR08924 | iodide [extracellular] + 2 Na+ [extracellular] → iodide [cytosol] + 2 Na+ [cytosol] | several | - | SLC5A5 | - Closed in the default model.
MAR06990 | iodide [cytosol] → iodide [endoplasmic reticulum] | several | - | - | - Closed in the default model.
MAR09591 | alanine [extracellular] + chloride [extracellular] + 2 Na+ [extracellular] → alanine [cytosol] + chloride [cytosol] + 2 Na+ [cytosol] | several | - | SLC6A9 or SLC6A14 | - Closed in the default model.
MAR05458 | alanine [cytosol] + glycine [extracellular] ⇌ alanine [extracellular] + glycine [cytosol] | several | - | SLC7A5 or SLC7A10 or SLC3A2 | 14770309, 14770310
MAR05077 | alanine [extracellular] → alanine [cytosol] | several | - | (SLC7A8 and SLC3A2) or SLC7A2 or SLC7A5 or SLC36A1 or SLC7A10 or SLC7A1 or SLC43A1 or SLC7A7 or SLC7A3 or SLC43A2 | 12930836, 16288981, 911815, 10049700, 10574970, 11389679, 11557028, 11564694, 12824232, 14574404 Closed in the default model.
MAR05473 | alanine [cytosol] + glutamine [extracellular] ⇌ alanine [extracellular] + glutamine [cytosol] | several | - | SLC7A5 or SLC7A10 or SLC3A2 | 14770309, 14770310
MAR05305 | alanine [extracellular] + Na+ [extracellular] → alanine [cytosol] + Na+ [cytosol] | several | - | SLC7A2 or SLC6A15 or SLC1A5 or SLC38A1 or SLC1A4 or SLC38A2 or SLC38A4 or SLC7A1 or SLC7A3 or SLC6A19 or SLC6A14 | 12845534, 10823827, 11452978, 15632147 Closed in the default model.
MAR05474 | alanine [cytosol] + serine [extracellular] ⇌ alanine [extracellular] + serine [cytosol] | several | - | SLC7A5 | 14770309, 14770310
MAR05307 | alanine [extracellular] + H+ [cytosol] + 2 Na+ [extracellular] → alanine [cytosol] + H+ [extracellular] + 2 Na+ [cytosol] | several | - | SLC38A5 or SLC38A3 | - Closed in the default model.
MAR05475 | alanine [cytosol] + methionine [extracellular] ⇌ alanine [extracellular] + methionine [cytosol] | several | - | SLC7A5 | 14770309, 14770310
MAR05476 | alanine [cytosol] + tryptophan [extracellular] ⇌ alanine [extracellular] + tryptophan [cytosol] | several | - | SLC7A5 | 14770309, 14770310
MAR05477 | alanine [cytosol] + phenylalanine [extracellular] ⇌ alanine [extracellular] + phenylalanine [cytosol] | several | - | SLC7A5 | 14770309, 14770310
MAR05478 | alanine [cytosol] + tyrosine [extracellular] ⇌ alanine [extracellular] + tyrosine [cytosol] | several | - | SLC7A5 | 14770309, 14770310
MAR05479 | alanine [cytosol] + cysteine [extracellular] ⇌ alanine [extracellular] + cysteine [cytosol] | several | - | SLC7A5 | 14770309, 14770310
MAR05480 | alanine [cytosol] + leucine [extracellular] ⇌ alanine [extracellular] + leucine [cytosol] | several | - | SLC7A5 | 14770309, 14770310
MAR05481 | alanine [cytosol] + proline [extracellular] ⇌ alanine [extracellular] + proline [cytosol] | several | - | SLC7A5 | 14770309, 14770310
MAR05482 | alanine [cytosol] + asparagine [extracellular] ⇌ alanine [extracellular] + asparagine [cytosol] | several | - | SLC7A5 | 14770309, 14770310
MAR05483 | alanine [cytosol] + valine [extracellular] ⇌ alanine [extracellular] + valine [cytosol] | several | - | SLC7A5 | 14770309, 14770310
MAR05484 | alanine [cytosol] + threonine [extracellular] ⇌ alanine [extracellular] + threonine [cytosol] | several | - | SLC7A5 | 14770309, 14770310
MAR05485 | alanine [cytosol] + homoserine [extracellular] ⇌ alanine [extracellular] + homoserine [cytosol] | several | - | SLC7A5 | 14770309, 14770310
MAR05486 | alanine [cytosol] + isoleucine [extracellular] ⇌ alanine [extracellular] + isoleucine [cytosol] | several | - | SLC7A5 | 14770309, 14770310
MAR05602 | alanine [extracellular] + glycine [cytosol] + Na+ [extracellular] → alanine [cytosol] + glycine [extracellular] + Na+ [cytosol] | several | - | SLC7A6 or SLC7A5 | 14770309, 14770310
MAR05587 | alanine [cytosol] + glycine [extracellular] + Na+ [extracellular] → alanine [extracellular] + glycine [cytosol] + Na+ [cytosol] | several | - | SLC7A6 or SLC7A5 | 14770309, 14770310
MAR05603 | alanine [extracellular] + glutamine [cytosol] + Na+ [extracellular] → alanine [cytosol] + glutamine [extracellular] + Na+ [cytosol] | several | - | SLC7A6 or SLC1A5 | 14770309, 14770310 Closed in the default model.
MAR05618 | alanine [cytosol] + glutamine [extracellular] + Na+ [extracellular] → alanine [extracellular] + glutamine [cytosol] + Na+ [cytosol] | several | - | SLC7A6 or SLC1A5 | 14770309, 14770310 Closed in the default model.
MAR05604 | alanine [extracellular] + Na+ [extracellular] + serine [cytosol] → alanine [cytosol] + Na+ [cytosol] + serine [extracellular] | several | - | SLC7A6 or SLC1A5 or SLC1A4 | 14770309, 14770310 Closed in the default model.
MAR05633 | alanine [cytosol] + Na+ [extracellular] + serine [extracellular] → alanine [extracellular] + Na+ [cytosol] + serine [cytosol] | several | - | SLC7A6 or SLC1A5 or SLC1A4 | 14770309, 14770310 Closed in the default model.
MAR05605 | alanine [extracellular] + methionine [cytosol] + Na+ [extracellular] → alanine [cytosol] + methionine [extracellular] + Na+ [cytosol] | several | - | SLC7A6 or SLC7A5 | 14770309, 14770310
MAR05648 | alanine [cytosol] + methionine [extracellular] + Na+ [extracellular] → alanine [extracellular] + methionine [cytosol] + Na+ [cytosol] | several | - | SLC7A6 or SLC7A5 | 14770309, 14770310
MAR05606 | alanine [extracellular] + Na+ [extracellular] + tryptophan [cytosol] → alanine [cytosol] + Na+ [cytosol] + tryptophan [extracellular] | several | - | SLC7A6 or SLC7A5 | 14770309, 14770310
MAR05663 | alanine [cytosol] + Na+ [extracellular] + tryptophan [extracellular] → alanine [extracellular] + Na+ [cytosol] + tryptophan [cytosol] | several | - | SLC7A6 or SLC7A5 | 14770309, 14770310
MAR05607 | alanine [extracellular] + Na+ [extracellular] + phenylalanine [cytosol] → alanine [cytosol] + Na+ [cytosol] + phenylalanine [extracellular] | several | - | SLC7A6 or SLC7A5 | 14770309, 14770310
MAR05678 | alanine [cytosol] + Na+ [extracellular] + phenylalanine [extracellular] → alanine [extracellular] + Na+ [cytosol] + phenylalanine [cytosol] | several | - | SLC7A6 | 14770309, 14770310
MAR05608 | alanine [extracellular] + Na+ [extracellular] + tyrosine [cytosol] → alanine [cytosol] + Na+ [cytosol] + tyrosine [extracellular] | several | - | SLC7A6 or SLC7A5 | 14770309, 14770310
MAR05693 | alanine [cytosol] + Na+ [extracellular] + tyrosine [extracellular] → alanine [extracellular] + Na+ [cytosol] + tyrosine [cytosol] | several | - | SLC7A6 | 14770309, 14770310
MAR05609 | alanine [extracellular] + cysteine [cytosol] + Na+ [extracellular] → alanine [cytosol] + cysteine [extracellular] + Na+ [cytosol] | several | - | SLC7A6 or SLC1A5 or SLC1A4 | 14770309, 14770310 Closed in the default model.
MAR05708 | alanine [cytosol] + cysteine [extracellular] + Na+ [extracellular] → alanine [extracellular] + cysteine [cytosol] + Na+ [cytosol] | several | - | SLC7A6 or SLC1A5 or SLC1A4 | 14770309, 14770310 Closed in the default model.
MAR05610 | alanine [extracellular] + leucine [cytosol] + Na+ [extracellular] → alanine [cytosol] + leucine [extracellular] + Na+ [cytosol] | several | - | SLC7A6 or SLC7A5 | 14770309, 14770310
MAR05723 | alanine [cytosol] + leucine [extracellular] + Na+ [extracellular] → alanine [extracellular] + leucine [cytosol] + Na+ [cytosol] | several | - | SLC7A6 | 14770309, 14770310
MAR05611 | alanine [extracellular] + Na+ [extracellular] + proline [cytosol] → alanine [cytosol] + Na+ [cytosol] + proline [extracellular] | several | - | SLC7A6 or SLC7A5 | 14770309, 14770310
MAR05738 | alanine [cytosol] + Na+ [extracellular] + proline [extracellular] → alanine [extracellular] + Na+ [cytosol] + proline [cytosol] | several | - | SLC7A6 | 14770309, 14770310
MAR05612 | alanine [extracellular] + asparagine [cytosol] + Na+ [extracellular] → alanine [cytosol] + asparagine [extracellular] + Na+ [cytosol] | several | - | SLC7A6 or SLC1A5 | 14770309, 14770310 Closed in the default model.
MAR05753 | alanine [cytosol] + asparagine [extracellular] + Na+ [extracellular] → alanine [extracellular] + asparagine [cytosol] + Na+ [cytosol] | several | - | SLC7A6 or SLC1A5 | 14770309, 14770310 Closed in the default model.
MAR05613 | alanine [extracellular] + Na+ [extracellular] + valine [cytosol] → alanine [cytosol] + Na+ [cytosol] + valine [extracellular] | several | - | SLC7A6 or SLC7A5 | 14770309, 14770310
MAR05768 | alanine [cytosol] + Na+ [extracellular] + valine [extracellular] → alanine [extracellular] + Na+ [cytosol] + valine [cytosol] | several | - | SLC7A6 | 14770309, 14770310
MAR05614 | alanine [extracellular] + Na+ [extracellular] + threonine [cytosol] → alanine [cytosol] + Na+ [cytosol] + threonine [extracellular] | several | - | SLC7A6 or SLC1A5 or SLC1A4 | 14770309, 14770310 Closed in the default model.
MAR05783 | alanine [cytosol] + Na+ [extracellular] + threonine [extracellular] → alanine [extracellular] + Na+ [cytosol] + threonine [cytosol] | several | - | SLC7A6 or SLC1A5 or SLC1A4 | 14770309, 14770310 Closed in the default model.